The Consensus Genome-Scale Metabolic Model of Yeast (KingriderHossein/auxoyeast-repro): Fatty acid ester pathway
Organism: an organism or community that the file does not name
35 reactions and 26 genes.

- ethanol + hexanoyl-CoA <=> CoA + ethyl hexanoate in the mitochondrion. alcohol acyltransferase (hexanoyl-CoA) (EC 2.3.1.84), encoded by EHT1 or EEB1. KEGG R00627. NOTES: added for FA ester pathways (PR #190)
- ethanol + octanoyl-CoA <=> CoA + ethyl octanoate in the mitochondrion. alcohol acyltransferase (octanoyl-CoA) (EC 2.3.1.84), encoded by EHT1 or EEB1. KEGG R00627. NOTES: added for FA ester pathways (PR #190)
- ethanol + butanoyl-CoA <=> CoA + ethyl butanoate in the mitochondrion. alcohol acyltransferase (butyryl-CoA) (EC 2.3.1.84), encoded by EHT1 or EEB1. KEGG R00627. NOTES: added for FA ester pathways (PR #190)
- acetyl-CoA + hexanol <=> CoA + hexyl acetate in the mitochondrion. alcohol acetyltransferase (hexanol) (EC 2.3.1.84), encoded by ATF2 or ATF1 or EAT1. KEGG R00627. NOTES: added for FA ester pathways (PR #190)
- ethanol + decanoyl-CoA <=> CoA + ethyl decanoate in the mitochondrion. alcohol acyltransferase (decanoyl-CoA) (EC 2.3.1.84), encoded by EHT1 or EEB1. KEGG R00627. NOTES: added for FA ester pathways (PR #190)
- acetyl-CoA + ethanol => CoA + ethyl acetate in the mitochondrion. mitochondrial ethanol O-acetyltransferase (EC 2.3.1.268), encoded by EAT1. KEGG R11957. NOTES: added for FA ester pathways (PR #190)
- 2-oxobutanoate + H+ => CO2 + propanal in the cytoplasm. pyruvate decarboxylase (aldedyde-forming) (EC 4.1.1.1), encoded by PDC6 or PDC1 or PDC5. KEGG R00636. NOTES: added for FA ester pathways (PR #190)
- H+ + NADH + propanal => NAD + propanol in the cytoplasm. aldehyde dehydrogenase (1-propanol, NAD) (EC 1.1.1.-, 1.1.1.1, 1.1.1.284), encoded by ADH5 or SFA1 or ADH1. KEGG R00754. NOTES: added for FA ester pathways (PR #190)
- acetyl-CoA + propanol => CoA + propyl acetate in the cytoplasm. alcohol acetyltransferase (propanol) (EC 2.3.1.84), encoded by ATF2 or ATF1 or EAT1. NOTES: added for FA ester pathways (PR #190)
- H+ + NADPH + propanal => NADP(+) + propanol in the cytoplasm. aldehyde dehydrogenase (1-propanol, NADP) (EC 1.1.1.-, 1.1.1.2), encoded by ADH7 or YPR1 or ADH6. NOTES: added for FA ester pathways (PR #190)
- H2O + NAD + propanal <=> H+ + NADH + propionate in the cytoplasm. aldehyde dehydrogenase (EC 1.2.1.5), encoded by ALD2 or ALD3 or ALD4. NOTES: added for FA ester pathways (PR #190)
- H+ + NADH + propanal => NAD + propanol in the mitochondrion. aldehyde dehydrogenase (1-propanol, NAD) (EC 1.1.1.1), encoded by ADH4 or ADH3. NOTES: added for FA ester pathways (PR #190)
- 4-methylthio-2-oxobutanoate + H+ <=> CO2 + methional in the cytoplasm. 2-oxo acid decarboxylase (EC 4.1.1.1), encoded by ARO9. KEGG R00636. NOTES: added for FA ester pathways (PR #190)
- H+ + NADH + methional => NAD + methionol in the cytoplasm. aldehyde dehydrogenase (methionol, NAD) (EC 1.1.1.-, 1.1.1.1, 1.1.1.284), encoded by ADH5 or SFA1 or ADH1. KEGG R00754. NOTES: added for FA ester pathways (PR #190)
- acetyl-CoA + methionol => CoA + methionyl acetate in the cytoplasm. alcohol acetyltransferase (methionol) (EC 2.3.1.84), encoded by ATF2 or ATF1 or EAT1. NOTES: added for FA ester pathways (PR #190)
- H+ + NADPH + methional => NADP(+) + methionol in the cytoplasm. aldehyde dehydrogenase (methionol, NADP) (EC 1.1.1.-, 1.1.1.2), encoded by ADH7 or YPR1 or ADH6. NOTES: added for FA ester pathways (PR #190)
- H+ + NADH + methional => NAD + methionol in the mitochondrion. aldehyde dehydrogenase (methionol, NAD) (EC 1.1.1.1), encoded by ADH4 or ADH3. NOTES: added for FA ester pathways (PR #190)
- 3-(4-hydroxyphenyl)pyruvate + H+ => CO2 + (4-hydroxyphenyl)acetaldehyde in the cytoplasm. pyruvate decarboxylase (hydroxy-phenyl) (EC 4.1.1.1), encoded by PDC6 or PDC1 or PDC5. NOTES: added for FA ester pathways (PR #190)
- H+ + NADH + (4-hydroxyphenyl)acetaldehyde => NAD + tyrosol in the cytoplasm. aldehyde dehydrogenase (tyrosol, NAD) (EC 1.1.1.-, 1.1.1.1, 1.1.1.284), encoded by ADH5 or SFA1 or ADH1. NOTES: added for FA ester pathways (PR #190)
- acetyl-CoA + tyrosol => CoA + tyrosyl acetate in the cytoplasm. alcohol acetyltransferase (tyrosol) (EC 2.3.1.84), encoded by ATF2 or ATF1 or EAT1. NOTES: added for FA ester pathways (PR #190)
- H+ + NADPH + (4-hydroxyphenyl)acetaldehyde => NADP(+) + tyrosol in the cytoplasm. aldehyde dehydrogenase (tyrosol, NADP) (EC 1.1.1.-, 1.1.1.2), encoded by ADH7 or YPR1 or ADH6. NOTES: added for FA ester pathways (PR #190)
- H+ + NADH + (4-hydroxyphenyl)acetaldehyde => NAD + tyrosol in the mitochondrion. aldehyde dehydrogenase (tyrosol, NAD) (EC 1.1.1.1), encoded by ADH4 or ADH3. NOTES: added for FA ester pathways (PR #190)
- ATP + CoA + propionate <=> AMP + diphosphate + propionyl-CoA in the peroxisome. short-chain-fatty-acid-CoA ligase (propionate) (EC 6.2.1.3), encoded by FAA1 or FAA2 or FAA3 or FAA4. NOTES: added for FA ester pathways (PR #190)
- ethanol + propionyl-CoA <=> CoA + ethyl propionate in the mitochondrion. alcohol acyltransferase (propionyl-CoA) (EC 2.3.1.84), encoded by EHT1 or EEB1. NOTES: added for FA ester pathways (PR #190)
- (S)-lactate + ethanol + H+ <=> H2O + ethyl (2S)-lactate in the cytoplasm. ethyl-(2S)-lactate esterase, c (EC 3.1.-.-), encoded by IAH1. NOTES: Volatile esters and polyphosphate curation (PR #337)
- (R)-lactate + ethanol + H+ <=> H2O + ethyl (2R)-lactate in the cytoplasm. ethyl-(2R)-lactate esterase, c (EC 3.1.-.-), encoded by IAH1. NOTES: Volatile esters and polyphosphate curation (PR #337)
- 2 ethanol + 2 H+ + succinate <=> 2 H2O + diethyl succinate in the cytoplasm. diethyl-succinate esterase, c (EC 3.1.-.-), encoded by IAH1. NOTES: Volatile esters and polyphosphate curation (PR #337)
- ethanol + H+ + succinate <=> H2O + monoethyl succinate in the cytoplasm. monoethyl-succinate esterase, c (EC 3.1.-.-), encoded by IAH1. NOTES: Volatile esters and polyphosphate curation (PR #337)
- ethanol + H+ + Benzoate <=> H2O + ethyl benzoate in the cytoplasm. ethyl-benzoate esterase, c (EC 3.1.-.-), encoded by IAH1. NOTES: Volatile esters and polyphosphate curation (PR #337)
- ethanol + H+ + pyruvate <=> H2O + ethyl pyruvate in the cytoplasm. ethyl-pyruvate esterase, c (EC 3.1.-.-), encoded by IAH1. NOTES: Volatile esters and polyphosphate curation (PR #337)
- acetate + H+ + benzyl alcohol <=> H2O + benzyl acetate in the cytoplasm. benzyl-acetate esterase, c (EC 3.1.-.-), encoded by IAH1. NOTES: Volatile esters and polyphosphate curation (PR #337)
- H2O + isobutyraldehyde + NAD <=> 2 H+ + NADH + isobutyrate in the cytoplasm. isobutyraldehyde dehydrogenase, c (EC 1.2.1.3), encoded by ALD4 or ALD6. KEGG R00538. NOTES: Volatile esters and polyphosphate curation (PR #337)
- ethanol + H+ + isobutyrate <=> H2O + ethyl isobutyrate in the cytoplasm. ethyl-isobutyrate esterase, c (EC 3.1.-.-), encoded by IAH1. NOTES: Volatile esters and polyphosphate curation (PR #337)
- 2-methylbutanal + H2O + NAD <=> 2 H+ + NADH + 2-methylbutyrate in the cytoplasm. 2-methylbutanal dehydrogenase, c (EC 1.2.1.3), encoded by ALD4 or ALD6. KEGG R00538. NOTES: Volatile esters and polyphosphate curation (PR #337)
- ethanol + H+ + 2-methylbutyrate <=> H2O + ethyl 2-methylbutyrate in the cytoplasm. ethyl-2-methylbutyrate esterase, c (EC 3.1.-.-), encoded by IAH1. NOTES: Volatile esters and polyphosphate curation (PR #337)

Genes: EHT1, EEB1, ATF2, ATF1, EAT1, PDC6, PDC1, PDC5, ADH5, SFA1, ADH1, ADH4, ADH3, ADH7, YPR1, ADH6, ARO9, ALD2, ALD3, ALD4, FAA1, FAA2, FAA3, FAA4, IAH1, ALD6